1496.17322.PATRIC.KEGGprot.bhi (csbl/cdifficile_diet_interactions): Citrate cycle (TCA cycle)
Organism: an organism or community that the file does not name
5 reactions and 5 genes.
The model file names no subsystems; reactions are grouped by the subsystem or pathway that their identifiers have in BiGG, VMH, KEGG or MetaCyc, so a group may be only a fragment of its pathway.
Gene identifiers with a prefix, such as cdf:CD630_00210, appear to be sequence matches in KEGG and can belong to other species.

- ATP + Pyruvate + H2CO3 -> ADP + Phosphate + Oxaloacetate + H+ in the cytosol. Pyruvic Carboxylase (EC 6.4.1.1), encoded by cdf:CD630_00210.
- L-Malate <-> H2O + Fumarate in the cytosol. Fumarate Hydratase (EC 4.2.1.2), encoded by cdf:CD630_10040 or cdf:CD630_10030.
- Succinate + Q <-> QH2 + Fumarate in the cytosol. Complex_II (EC 1.3.5.1), encoded by abae:CL176_02520.
- Citrate <-> H2O + cis-Aconitate in the cytosol. Aconitate Hydratase (EC 4.2.1.3, 4.2.1.4), encoded by cdf:CD630_08330.
- cis-Aconitate + H2O <-> Isocitrate in the cytosol. Aconitate Hydratase, Cytoplasmic, Putative / Citrate Hydro-Lyase/Aconitase, Putative (EC 4.2.1.3), encoded by cdf:CD630_08330.

Genes: cdf:CD630_00210, cdf:CD630_10040, cdf:CD630_10030, abae:CL176_02520, cdf:CD630_08330